One subsystem of Leaf129 (apachecolab/GEM-Generation-Pipeline), a genome-scale metabolic model of an organism or community that the file does not name: 17 reactions and 27 genes.

1. 5'-deoxyadenosine nuclosidase
   5'-Deoxyadenosine + H_2O → 5'-deoxyribose + Adenine  (cytosol)

2. Acetylornithine transaminase, EC 2.6.1.11
   N2-Acetyl-L-ornithine + 2-Oxoglutarate ⇌ N-Acetyl-L-glutamate 5-semialdehyde + L-Glutamate  (cytosol)
   Genes: WP_049862159.1 or WP_056843987.1 or WP_056844545.1 or WP_056844599.1

3. Glutamate 5-kinase, EC 2.7.2.11
   ATP + L-Glutamate → ADP + L-Glutamate 5-phosphate  (cytosol)
   Genes: WP_056844287.1

4. Ornithine transacetylase, EC 2.3.1.35
   N2-Acetyl-L-ornithine + L-Glutamate ⇌ N-Acetyl-L-glutamate + L Ornithine  (cytosol)

5. Acetylglutamate kinase, EC 2.7.2.8
   N-Acetyl-L-glutamate + ATP → N-Acetyl-L-glutamyl 5-phosphate + ADP  (cytosol)
   Genes: WP_049860364.1

6. Amidase, EC 3.5.1.4
   Acetamide + H_2O → Acetate + Ammonium  (cytosol)
   Genes: WP_056843149.1 or WP_056844996.1

7. Arginine decarboxylase, EC 4.1.1.19
   L-Arginine + H+ → Agmatine + CO_2  (cytosol)
   Genes: WP_056842919.1 or WP_056844333.1

8. Agmatine deaminase, EC 3.5.3.12
   Agmatine + H_2O → N-Carbamoylputrescine + Ammonium  (cytosol)
   Genes: WP_056844685.1

9. Arginine succinyltransferase, EC 2.3.1.109
   L-Arginine + Succinyl-CoA → CoA + H+ + N2-Succinyl-L-arginine  (cytosol)
   Genes: WP_049862157.1 and WP_056843778.1

10. Succinylarginine dihydrolase, EC 3.5.3.23
   2 H_2O + 2 H+ + N2-Succinyl-L-arginine → CO_2 + 2 Ammonium + N2-Succinyl-L-ornithine  (cytosol)
   Genes: WP_056843776.1

11. Succinylornithine transaminase, EC 2.6.1.81
   2-Oxoglutarate + N2-Succinyl-L-ornithine → L-Glutamate + N2-Succinyl-L-glutamate 5-semialdehyde  (cytosol)
   Genes: WP_049862159.1

12. Succinylglutamic semialdehyde dehydrogenase, EC 1.2.1.71
   H_2O + NAD+ + N2-Succinyl-L-glutamate 5-semialdehyde → 2 H+ + NADH + N2-Succinyl-L-glutamate  (cytosol)
   Genes: WP_056843777.1

13. Succinylglutamate desuccinylase, EC 3.5.1.96
   H_2O + N2-Succinyl-L-glutamate → L-Glutamate + Succinate  (cytosol)
   Genes: WP_056843775.1

14. Gamma glutamyl gamma aminobutyric acid dehydrogenase
   Gamma-glutamyl-gamma-butyraldehyde + H_2O + NAD+ ⇌ Gamma-glutamyl-gamma aminobutyric acid + 2 H+ + NADH  (cytosol)
   Genes: WP_056844788.1

15. PROR
   L-Proline ⇌ H+ + D-Proline  (cytosol)
   Genes: WP_056842961.1

16. Putrescine Transaminase, EC 2.6.1.29, 2.6.1.82
   2-Oxoglutarate + Putrescine → 4-Aminobutanal + L-Glutamate  (cytosol)
   Genes: WP_056844716.1

17. Urease, EC 3.5.1.5
   H_2O + 2 H+ + Urea → CO_2 + 2 Ammonium  (cytosol)
   Genes: WP_049862010.1 or (WP_049861996.1 and WP_049861999.1 and WP_056844353.1) or (WP_049861995.1 and WP_049861996.1 and WP_049861999.1 and WP_049862008.1 and WP_049862010.1 and WP_056844353.1 and WP_056844359.1 and WP_056844360.1)

Genes: WP_049860364.1, WP_049862159.1, WP_056843987.1, WP_056844545.1, WP_056844599.1, WP_056844685.1, WP_056843149.1, WP_056844996.1, WP_056842919.1, WP_056844333.1, WP_049862157.1, WP_056843778.1, WP_056844788.1, WP_056844287.1, WP_056842961.1, WP_056844716.1, WP_056843776.1, WP_056843775.1, WP_056843777.1, WP_049862010.1, WP_049861996.1, WP_049861999.1, WP_056844353.1, WP_049861995.1, WP_049862008.1, WP_056844359.1, WP_056844360.1

Subsystem: Arginine and Proline Metabolism